Gut microbiome atlas model msp_0329: Pantothenate and CoA biosynthesis
Organism: Clostridium butyricum (metagenomic species pangenome msp_0329)
13 reactions.
The model file names no subsystems; reactions are grouped by the subsystem or pathway that their identifiers have in BiGG, VMH, KEGG or MetaCyc, so a group may be only a fragment of its pathway.

reaction | equation | compartment | EC | gene rule | PMID
2-Acetolactate pyruvate-lyase (carboxylating) | 2 Pyruvate + H+ → CO2 + ALCTT | cytosol | 2.2.1.6, 4.1.3.18 | - | -
2,3-Dihydroxy-3-methylbutanoate:NADP+ oxidoreductase (isomerizing) | NADPH + H+ + ALCTT → NADP + 2,3-Dihydroxy-isovalerate | cytosol | 1.1.1.86 | - | -
2,3-Dihydroxy-3-methylbutanoate hydro-lyase | 2,3-Dihydroxy-isovalerate → H2O + 3-Methyl-2-oxobutanoate | cytosol | 4.2.1.9 | - | -
5,10-Methylenetetrahydrofolate:3-methyl-2-oxobutanoate | H2O + 3-Methyl-2-oxobutanoate + 5-10-Methylenetetrahydrofolate ⇌ Tetrahydrofolate + 2-Dehydropantoate | cytosol | 2.1.2.11 | - | -
(R)-Pantoate:NADP+ 2-oxidoreductase | NADPH + H+ + 2-Dehydropantoate → NADP + Pantoate | cytosol | 1.1.1.169 | - | -
ATP:pantothenate 4'-phosphotransferase | ATP + Pantetheine → ADP + Phosphopantetheine | cytosol | 2.7.1.33, 2.7.1.34 | - | -
ATP:pantetheine-4'-phosphate adenylyltransferase | ATP + Phosphopantetheine ⇌ PPi + Dephospho-CoA | cytosol | 2.7.7.3 | - | -
ATP:dephospho-CoA 3'-phosphotransferase | ATP + Dephospho-CoA → ADP + CoA | cytosol | 2.7.1.24 | - | -
ATP:pantothenate 4'-phosphotransferase | ATP + N-Pantothenoylcysteine ⇌ ADP + (R)-4'-Phosphopantothenoyl-L-cysteine | cytosol | 2.7.1.33 | - | -
N-[(R)-4'-Phosphopantothenoyl]-L-cysteine carboxy-lyase | H+ + (R)-4'-Phosphopantothenoyl-L-cysteine → CO2 + Phosphopantetheine | cytosol | 4.1.1.36 | - | -
CoA:apo-[acyl-carrier-protein] pantetheinephosphotransferase | CoA + apo-ACP → Adenosine 3-5-bisphosphate + ACP | cytosol | 2.7.8.7 | - | -
ATP:pantothenate 4'-phosphotransferase | ATP + PAN → ADP + 4-phosphopantothenate | cytosol | 2.7.1.33 | - | -
phosphopantothenate-cysteine ligase | CTP + L-Cysteine + 4-phosphopantothenate → PPi + CMP + (R)-4'-Phosphopantothenoyl-L-cysteine | cytosol | 6.3.2.5 | - | -